Ubiquinone and other terpenoid-quinone biosynthesis in Escherichia coli O26 H11 str CVM10224
Subsystem of AGORA2 Escherichia coli O26 H11 str CVM10224, a genome-scale metabolic model of Escherichia coli O26 H11 str CVM10224, version 2.01. It holds 28 reactions and 17 genes.

reaction | equation | compartment | EC | gene rule | PMID
oxidoreductase | 2-Octaprenyl-3-methyl-6-methoxy-1,4-benzoquinone + NADPH + O2 → H2O + NADP+ + 2-Octaprenyl-3-methyl-5-hydroxy-6-methoxy-1,4-benzoquinone | cytosol | 1.14.13.- | 1165953.3.1263_16.peg | -
3-demethylubiquinone-9 3-o-methyltransferase | S-Adenosyl-L-methionine + 2-Octaprenyl-3-methyl-5-hydroxy-6-methoxy-1,4-benzoquinone ⇌ S-Adenosyl-L-homocysteine + Ubiquinone-8 | cytosol | 2.1.1.64 | 1165953.3.543_11.peg or 1165953.3.543_11.peg | -
S-adenosylmethione,2-demthylmenaquinone methyltransferase (menaquinone 7) | S-Adenosyl-L-homocysteine + Menaquinol 7 + NADP+ → 2-Demethylmenaquinone 7 + S-Adenosyl-L-methionine + NADPH | cytosol | - | - | -
1,4-dihydroxy-2-naphthoate polyprenyltransferase | 2-Demethylmenaquinone 7 + CO2 + NADH + Diphosphate → 1,4-Dihydroxy-2-naphthoate + all-trans-Heptaprenyl diphosphate + NAD+ | cytosol | 2.5.1.74 | - | -
1,4-dihydroxy-2-naphthoate octaprenyltransferase | 1,4-Dihydroxy-2-naphthoate + all-trans-Octaprenyl diphosphate → 2-Demethylmenaquinone 8 + CO2 + H+ + Diphosphate | cytosol | - | 1165953.3.3148.peg | -
S-adenosylmethione:2-demthylmenaquinone methyltransferase (menaquinone 8) | 2-Demethylmenaquinone 8 + S-Adenosyl-L-methionine ⇌ S-Adenosyl-L-homocysteine + H+ + Menaquinone 8 | cytosol | - | 1165953.3.2057.peg | -
1,4-dihydroxy-2-naphthoate octaprenyltransferase | 1,4-Dihydroxy-2-naphthoate + H+ + all-trans-Octaprenyl diphosphate → 2-Demethylmenaquinol 8 + CO2 + Diphosphate | cytosol | 2.5.1.74 | - | -
S-adenosylmethione:2-demthylmenaquinole methyltransferase (menaquinone 8) | 2-Demethylmenaquinol 8 + S-Adenosyl-L-methionine → S-Adenosyl-L-homocysteine + H+ + Menaquinol 8 | cytosol | 2.1.1.163 | - | -
3-Dimethylubiquinonol 3-methyltransferase | 2-Octaprenyl-3-methyl-5-hydroxy-6-methoxy-1,4-benzoquinol + S-Adenosyl-L-methionine → S-Adenosyl-L-homocysteine + H+ + Ubiquinol-8 | cytosol | 2.1.1.64 | - | -
2-octaprenyl-6-hydroxyphenol methylase | 2-Octaprenyl-6-hydroxyphenol + S-Adenosyl-L-methionine → 2-Octaprenyl-6-methoxyphenol + S-Adenosyl-L-homocysteine + H+ | cytosol | 2.1.1.222, 2.1.1.64 | 1165953.3.543_11.peg or 1165953.3.543_11.peg | -
2-octaprenyl-6-methoxyphenol hydroxylase | 2-Octaprenyl-6-methoxyphenol + O2 → 2-Octaprenyl-6-methoxy-1,4-benzoquinone + H2O | cytosol | 1.14.13.- | 1165953.3.4333.peg | -
2-octaprenyl-6-methoxyphenol hydroxylase (anaerobic) | 2-Octaprenyl-6-methoxyphenol + 2 ATP + 3 H2O + NAD+ → 2-Octaprenyl-6-methoxy-1,4-benzoquinol + 2 ADP + 3 H+ + NADH + 2 phosphate | cytosol | 1.14.13.- | - | -
2-Octaprenyl-6-methoxy-benzoquinol methylase | 2-Octaprenyl-6-methoxy-1,4-benzoquinol + S-Adenosyl-L-methionine → 2-Octaprenyl-3-methyl-6-methoxy- 1,4-benzoquinol + S-Adenosyl-L-homocysteine + H+ | cytosol | 2.1.1.201 | - | -
2-Octaprenyl-3-methyl-6-methoxy-1,4-benzoquinol hydroxylase (anaerobic) | 2-Octaprenyl-3-methyl-6-methoxy- 1,4-benzoquinol + 2 ATP + 3 H2O + NAD+ → 2-Octaprenyl-3-methyl-5-hydroxy-6-methoxy-1,4-benzoquinol + 2 ADP + 3 H+ + NADH + 2 phosphate | cytosol | 1.14.13.- | - | -
Chorismate pyruvate lyase | chorismate → 4-hydroxybenzoate + Pyruvate | cytosol | 4.1.3.40 | 1165953.3.1638_1.peg | -
Hydroxybenzoate octaprenyltransferase | 4-hydroxybenzoate + all-trans-Octaprenyl diphosphate → 3-Octaprenyl-4-hydroxybenzoate + Diphosphate | cytosol | 2.5.1.39 | 1165953.3.1639_4.peg | -
Octaprenyl-hydroxybenzoate decarboxylase | 3-Octaprenyl-4-hydroxybenzoate + H+ → 2-Octaprenylphenol + CO2 | cytosol | 4.1.1.- | 1165953.3.2065_6.peg | -
R04987 | 2-Octaprenylphenol + H+ + NADPH + O2 → 2-Octaprenyl-6-hydroxyphenol + H2O + NADP+ | cytosol | 1.14.13.- | 1165953.3.4332.peg | -
2-Octaprenylphenol hydroxylase (anaerobic) | 2-Octaprenylphenol + 2 ATP + 3 H2O + NAD+ → 2-Octaprenyl-6-hydroxyphenol + 2 ADP + 3 H+ + NADH + 2 phosphate | cytosol | - | - | -
2 succinyl 6 hydroxy 2 4 cyclohexadiene 1 carboxylate synthase | 2-Oxoglutarate + H+ + Isochorismate ⇌ 2-Succinyl-6-hydroxy-2,4-cyclohexadiene-1-carboxylate + CO2 + Pyruvate | cytosol | 4.2.99.20, 2.2.1.9 | - | -
O-succinylbenzoate-CoA synthase | 2-Succinyl-6-hydroxy-2,4-cyclohexadiene-1-carboxylate → H2O + o-Succinylbenzoate | cytosol | 4.2.1.- | 1165953.3.516.peg | -
o-succinylbenzoate-CoA ligase | ATP + CoA + o-Succinylbenzoate → AMP + Diphosphate + O-Succinylbenzoyl-CoA | cytosol | 6.2.1.26 | 1165953.3.517.peg | -
1,4-dihydroxy-2-naphthoyl-CoA synthase | H+ + O-Succinylbenzoyl-CoA → 1,4-Dihydroxy-2-naphthoyl-CoA + H2O | cytosol | - | BC18_RS24015 | -
1,4-dihydroxy-2-naphthoyl-CoA hydrolase | 1,4-Dihydroxy-2-naphthoyl-CoA + H2O → CoA + 1,4-Dihydroxy-2-naphthoate + H+ | cytosol | - | 1165953.3.4942.peg | -
naphthoate synthase | O-Succinylbenzoyl-CoA → CoA + 1,4-Dihydroxy-2-naphthoate | cytosol | 4.1.3.36 | 1165953.3.515.peg | -
isochorismate synthase | chorismate ⇌ Isochorismate | cytosol | 5.4.99.6 | 1165953.3.512.peg | -
2-succinyl-5-enolpyruvyl-6-hydroxy-3-cyclohexene-1-carboxylic-acid synthase | 2-Oxoglutarate + H+ + Isochorismate → 2-Succinyl-5-enolpyruvyl-6-hydroxy-3-cyclohexene-1-carboxylate + CO2 | cytosol | 2.2.1.9 | 1165953.3.513.peg | -
2-succinyl-6-hydroxy-2,4-cyclohexadiene-1-carboxylate synthase | 2-Succinyl-5-enolpyruvyl-6-hydroxy-3-cyclohexene-1-carboxylate → 2-Succinyl-6-hydroxy-2,4-cyclohexadiene-1-carboxylate + Pyruvate | cytosol | 4.2.99.20 | 1165953.3.514.peg | -

Genes: 1165953.3.1263_16.peg, 1165953.3.4333.peg, 1165953.3.2057.peg, 1165953.3.1638_1.peg, 1165953.3.3148.peg, BC18_RS24015, 1165953.3.543_11.peg, 1165953.3.1639_4.peg, 1165953.3.512.peg, 1165953.3.4942.peg, 1165953.3.4332.peg, 1165953.3.515.peg, 1165953.3.2065_6.peg, 1165953.3.513.peg, 1165953.3.514.peg, 1165953.3.517.peg, 1165953.3.516.peg